Starch and sucrose metabolism in Streptococcus agalactiae LADL 05 108a
Subsystem of AGORA2 Streptococcus agalactiae LADL 05 108a, a genome-scale metabolic model of Streptococcus agalactiae LADL 05 108a, version 2.01. It holds 17 reactions and 8 genes.

1. beta-fructofuranosidase (FFSD), EC 3.2.1.26
   H2O + Sucrose 6-phosphate => D-Fructose + D-Glucose 6-phosphate  (cytosol)

2. glycogen phosphorylase (GLCP)
   Glycogen + phosphate => D-Glucose 1-phosphate  (cytosol)
   Genes: QZ37_RS06095 or glgP [WP_000197731.1]

3. 3 phospho D glyceroyl phosphate alpha D glucose 1 phosphate 6 phosphotransferase (G16BPS)
   3-Phospho-D-glyceroyl phosphate + D-Glucose 1-phosphate <=> 3-Phospho-D-glycerate + Alpha-D-Glucose 1,6-bisphosphate  (cytosol)
   Genes: QZ37_RS04095

4. Maltodextrin phosphorylase (maltopentaose) (MLTP1), EC 2.4.1.1
   maltopentaose + phosphate <=> D-Glucose 1-phosphate + Maltotetraose  (cytosol)
   Genes: QZ37_RS06095 or glgP [WP_000197731.1]

5. Maltodextrin phosphorylase (maltohexaose) (MLTP2), EC 2.4.1.1
   Maltohexaose + phosphate <=> D-Glucose 1-phosphate + maltopentaose  (cytosol)
   Genes: QZ37_RS06095 or glgP [WP_000197731.1]

6. Maltodextrin phosphorylase (maltoheptaose) (MLTP3), EC 2.4.1.1
   maltoheptaose + phosphate <=> D-Glucose 1-phosphate + Maltohexaose  (cytosol)
   Genes: glgP [WP_000197731.1] or QZ37_RS06095

7. Amylomaltase (maltohexaose) (AMALT4), EC 2.4.1.25
   Maltose + Maltohexaose => D-glucose + maltoheptaose  (cytosol)
   Genes: QZ37_RS06100

8. Sucrose:sucrose 1F-beta-D-fructosyltransferase (S1FBFRCTSLT)
   2 Sucrose <=> 1F-beta-D-Fructosylsucrose + D-glucose  (cytosol)
   Genes: WP_000276181.1 or QZ37_RS00305

9. Amylomaltase (maltopentaose) (AMALT3), EC 2.4.1.25
   Maltose + maltopentaose => D-glucose + Maltohexaose  (cytosol)
   Genes: QZ37_RS06100

10. Amylomaltase (maltotetraose) (AMALT2), EC 2.4.1.25
   Maltose + Maltotetraose => D-glucose + maltopentaose  (cytosol)
   Genes: QZ37_RS06100

11. maltose-6-phosphate hydrolase (MALT6PH), EC 3.2.1.122
   H2O + Maltose 6-phosphate => D-Glucose 6-phosphate + D-glucose  (cytosol)

12. Maltodextrin Glucosidase (Maltotriose) (MLTG1), EC 3.2.1.20
   H2O + maltotriose => D-glucose + Maltose  (cytosol)

13. Amylomaltase (maltotriose) (AMALT1), EC 2.4.1.25
   Maltose + maltotriose => D-glucose + Maltotetraose  (cytosol)
   Genes: QZ37_RS06100

14. maltose O-acetyltransferase (MALTATr), EC 2.3.1.79
   Acetyl-CoA + Maltose <=> Acetyl-maltose + CoA  (cytosol)
   Genes: QZ37_RS04430

15. pullulane hydrolysis by alpha-1,6 pullulanase and alpha-amylase (PULLe), EC 3.2.1.41
   399 H2O + pullulan (n=1200 repeat units, alpha-1,4 and alph-1,6 bounds) => 400 maltotriose  (extracellular space)

16. trehalose-6-phosphate hydrolase (TRE6PH), EC 3.2.1.93
   H2O + alpha,alpha-Trehalose 6-phosphate => D-Glucose 6-phosphate + D-glucose  (cytosol)

17. Alpha, Alpha-Trehalase (TREH), EC 3.2.1.28
   H2O + Trehalose => 2 D-glucose  (cytosol)
   Genes: QZ37_RS03035